One subsystem of SRR9274634.asm1 (Gibbons-Lab/2021_microbiome_course_data), a genome-scale metabolic model of an organism or community that the file does not name: 6 reactions and 8 genes.
The model file names no subsystems; reactions are grouped by the subsystem or pathway that their identifiers have in BiGG, VMH, KEGG or MetaCyc, so a group may be only a fragment of its pathway.

1. Acyl CoA dehydrogenase  decanoyl CoA, EC 1.3.99.3
   Decanoyl CoA + NAD+ <=> Trans-Dec-2-enoyl-CoA + H+ + NADH  (cytosol)
   Genes: k141_152_18
   MetaNetX MNXR95312

2. Acyl CoA dehydrogenase  dodecanoyl CoA
   Dodecanoyl CoA n C120CoA + NAD+ <=> H+ + NADH + Trans Dodec 2 enoyl CoA  (cytosol)
   Genes: k141_152_18
   MetaNetX MNXR95314

3. 3 hydroxyacyl CoA dehydratase  3 hydroxydodecanoyl CoA, EC 4.2.1.17, 4.2.1.74
   (S)-3-Hydroxydodecanoyl-CoA <=> H2O + Trans Dodec 2 enoyl CoA  (cytosol)
   Genes: k141_32_27
   Rhea 31075, 31076; KEGG R04170; MetaNetX MNXR97890

4. Acyl-CoA dehydrogenase (hexadecanoyl-CoA)
   NAD+ + Palmitoyl-CoA (n-C16:0CoA) <=> H+ + Trans-Hexadec-2-enoyl-CoA + NADH  (cytosol)
   Genes: k141_152_18
   Rhea 46072, 46073; MetaNetX MNXR95316

5. 3 hydroxyacyl CoA dehydratase  3 hydroxybutanoyl CoA, EC 4.2.1.150, 4.2.1.17, 4.2.1.55
   S 3 Hydroxybutyryl CoA <=> Crotonoyl-CoA + H2O  (cytosol)
   Genes: k141_32_27
   Rhea 26558, 26559; KEGG R03026; MetaNetX MNXR97883

6. B-ketoacyl synthetase (n-C14:0), EC 2.3.1.41
   Acetyl-CoA + 17 H+ + 6 Malonyl CoA + 12 NADPH => 6 CO2 + 7 CoA + 5 H2O + 12 NADP+ + Tetradecanoate (n-C14:0)  (cytosol)
   Genes: (k141_159_6 and k141_26_2 and k141_317_6 and k141_85_26) or (k141_193_18 and k141_26_2 and k141_317_6 and k141_85_26 and k141_96_3)
   MetaNetX MNXR100917

Genes: k141_152_18, k141_32_27, k141_159_6, k141_26_2, k141_317_6, k141_85_26, k141_193_18, k141_96_3

Subsystem: Lipids